One subsystem of filtered-Reactions.tbl (DriesClose/Validation-PaRMMoSaHN), a genome-scale metabolic model of an organism or community that the file does not name: 12 reactions and 2 genes.

- H2O + Adenosine -> Adenine + D-Ribose in the cytosol. Adenosine ribohydrolase (EC 3.2.2.1), encoded by OCPOBL_04645 or OCPOBL_28830.
- H2O + Xanthosine <-> D-Ribose + XAN in the cytosol. Xanthosine ribohydrolase (EC 3.2.2.1), encoded by OCPOBL_04645 or OCPOBL_28830.
- H2O + Nebularine <-> D-Ribose + Purine in the cytosol. N-D-ribosylpurine ribohydrolase (EC 3.2.2.1), encoded by OCPOBL_04645 or OCPOBL_28830.
- H2O + Nebularine <-> Purine + beta-D-Ribofuranose in the cytosol. N-D-ribosylpurine ribohydrolase (EC 3.2.2.1), encoded by OCPOBL_04645 or OCPOBL_28830.
- H2O + Adenosine <-> Adenine + beta-D-Ribofuranose in the cytosol. Adenosine ribohydrolase (EC 3.2.2.1), encoded by OCPOBL_04645 or OCPOBL_28830.
- H2O + Guanosine <-> Guanine + beta-D-Ribofuranose in the cytosol. Guanosine ribohydrolase (EC 3.2.2.1), encoded by OCPOBL_04645 or OCPOBL_28830.
- H2O + Inosine <-> HYXN + beta-D-Ribofuranose in the cytosol. Inosine ribohydrolase (EC 3.2.2.1), encoded by OCPOBL_04645 or OCPOBL_28830.
- H2O + Xanthosine <-> XAN + beta-D-Ribofuranose in the cytosol. Xanthosine ribohydrolase (EC 3.2.2.1), encoded by OCPOBL_04645 or OCPOBL_28830.
- H2O + N-Ribosylnicotinamide -> H+ + D-Ribose + Nicotinamide in the cytosol. N-Ribosylnicotinamide ribohydrolase (EC 3.2.2.1), encoded by OCPOBL_04645 or OCPOBL_28830.
- H2O + Guanosine -> D-Ribose + Guanine in the cytosol. Guanosine ribohydrolase (EC 3.2.2.1), encoded by OCPOBL_04645 or OCPOBL_28830.
- H2O + Inosine -> D-Ribose + HYXN in the cytosol. Inosine ribohydrolase (EC 3.2.2.1), encoded by OCPOBL_04645 or OCPOBL_28830.
- H2O + N-Ribosylnicotinamide -> H+ + Nicotinamide + beta-D-Ribofuranose in the cytosol. N-ribosylnicotinamide ribohydrolase (EC 3.2.2.1), encoded by OCPOBL_04645 or OCPOBL_28830.

Genes: OCPOBL_04645, OCPOBL_28830

Subsystem: guanine and guanosine salvage II